# Lipopolysaccharide biosynthesis - Bdellovibrio bacteriovorus HD100
KEGG pathway bba00540
Organism: Bdellovibrio bacteriovorus HD100 (Prokaryotes > Bacteria > Bdellovibrionota > Bdellovibrio)
Projected from a reference pathway through KEGG orthologs, so not all of it need apply to this organism.
Class: Metabolism > Glycan biosynthesis and metabolism

Lipopolysaccharide (LPS) is the major component of the outer membrane of Gram-negative bacteria consisting of three domains: a hydrophobic anchor called lipid A, a non-repeating core oligosaccharide (OS) and a repetitive glycan polymer called O-antigen or O-polysaccharide (O-PS). The enzymes for the biosynthesis of lipid A are well conserved among Gram-negative bacterial species. The core OS connecting lipid A with O-antigen is divided into inner and outer parts. Five core types, K-12 and R1-R4, are identified in Escherichia coli, with the common inner part composed of Kdo (ketodeoxyoctulosonic acid) and Hep (heptose) residues and the outer part made of various sugar residues. O-antigen is the most variable part used for serotyping of pathogenic Escherichia coli, where about 170 types are known. All three domains are involved in toxicity, pathogenicity, antimicrobial resistance and other activities.

KDO2-lipid A biosynthesis, Raetz pathway, LpxL-LpxM type (module M00060, partly present):
(1) UDP-N-acetyl-alpha-D-glucosamine => UDP-3-O-(3-hydroxytetradecanoyl)-N-acetylglucosamine. (3R)-3-Hydroxytetradecanoyl-[acyl-carrier protein] + UDP-N-acetyl-alpha-D-glucosamine <=> Acyl-carrier protein + UDP-3-O-(3-hydroxytetradecanoyl)-N-acetylglucosamine (R04567, EC 2.3.1.129). Catalysed by UDP-N-acetylglucosamine acyltransferase: lpxA (Bd1495).
(2) UDP-3-O-(3-hydroxytetradecanoyl)-N-acetylglucosamine => UDP-3-O-(3-hydroxytetradecanoyl)-D-glucosamine. UDP-3-O-(3-hydroxytetradecanoyl)-N-acetylglucosamine + H2O <=> UDP-3-O-(3-hydroxytetradecanoyl)-D-glucosamine + Acetate (R04587, EC 3.5.1.108). Catalysed by UDP-3-O-[3-hydroxymyristoyl] N-acetylglucosamine deacetylase: lpxC (Bd2484).
(3) UDP-3-O-(3-hydroxytetradecanoyl)-D-glucosamine => UDP-2,3-bis(3-hydroxytetradecanoyl)glucosamine. UDP-3-O-(3-hydroxytetradecanoyl)-D-glucosamine + (3R)-3-Hydroxytetradecanoyl-[acyl-carrier protein] <=> UDP-2,3-bis(3-hydroxytetradecanoyl)glucosamine + Acyl-carrier protein (R04550, EC 2.3.1.191). Catalysed by UDP-3-O-[3-hydroxymyristoyl] glucosamine N-acyltransferase: Bd0950.
(4) UDP-2,3-bis(3-hydroxytetradecanoyl)glucosamine => Lipid X. UDP-2,3-bis(3-hydroxytetradecanoyl)glucosamine + H2O <=> UMP + Lipid X (R04549, EC 3.6.1.54). Catalysed by UDP-2,3-diacylglucosamine hydrolase: lpxH (Bd3188).
(5) UDP-2,3-bis(3-hydroxytetradecanoyl)glucosamine + Lipid X => Lipid A disaccharide. UDP-2,3-bis(3-hydroxytetradecanoyl)glucosamine + Lipid X <=> UDP + Lipid A disaccharide (R04606, EC 2.4.1.182). Catalysed by lipid-A-disaccharide synthase: lpxB (Bd1498).
(6) Lipid A disaccharide => 2,3,2'3'-Tetrakis(3-hydroxytetradecanoyl)-D-glucosaminyl-1,6-beta-D-glucosamine 1,4'-bisphosphate. ATP + Lipid A disaccharide <=> ADP + 2,3,2'3'-Tetrakis(3-hydroxytetradecanoyl)-D-glucosaminyl-1,6-beta-D-glucosamine 1,4'-bisphosphate (R04657, EC 2.7.1.130). Catalysed by tetraacyldisaccharide 4'-kinase: lpxK (Bd1499).
(7) 2,3,2'3'-Tetrakis(3-hydroxytetradecanoyl)-D-glucosaminyl-1,6-beta-D-glucosamine 1,4'-bisphosphate => 3-Deoxy-D-manno-octulosonyl-lipid IV(A). 2,3,2'3'-Tetrakis(3-hydroxytetradecanoyl)-D-glucosaminyl-1,6-beta-D-glucosamine 1,4'-bisphosphate + CMP-3-deoxy-D-manno-octulosonate <=> 3-Deoxy-D-manno-octulosonyl-lipid IV(A) + CMP (R04658, EC 2.4.99.12). Catalysed by 3-deoxy-D-manno-octulosonic-acid transferase: kdtA (Bd2367).
(8) 3-Deoxy-D-manno-octulosonyl-lipid IV(A) => KDO2-lipid IVA. 3-Deoxy-D-manno-octulosonyl-lipid IV(A) + CMP-3-deoxy-D-manno-octulosonate <=> KDO2-lipid IVA + CMP (R05074, EC 2.4.99.13). Catalysed by 3-deoxy-D-manno-octulosonic-acid transferase: kdtA.
(9) KDO2-lipid IVA => Lauroyl-KDO2-lipid IV(A). Dodecanoyl-[acyl-carrier protein] + KDO2-lipid IVA <=> Lauroyl-KDO2-lipid IV(A) + Acyl-carrier protein (R05146, EC 2.3.1.241). Catalysed by Kdo2-lipid IVA lauroyltransferase/acyltransferase: msbB (Bd1500).
(10) Lauroyl-KDO2-lipid IV(A) => KDO2-lipid A. Reaction R05075. No gene is listed for this step.

Further reactions:
4'-Dephosphorylated 1-PEtN-KDO-lipid A => H. pylori KDO-lipid A. 4'-Dephosphorylated 1-PEtN-KDO-lipid A + H2O <=> H. pylori KDO-lipid A + (R)-3-(Tetradecanoyloxy)hexadecanoic acid (R12204, EC 3.1.1.-). Catalysed by lipid A 3-O-deacylase: Bd1966.
KDO2-lipid A => 3'-O-Deacylated KDO2-lipid A. KDO2-lipid A + H2O <=> 3'-O-Deacylated KDO2-lipid A + (R)-3-(Tetradecanoyloxy)tetradecanoic acid (R12196, EC 3.1.1.-). Catalysed by lipid A 3-O-deacylase: Bd1966.
D-Arabinose 5-phosphate => 3-Deoxy-D-manno-octulosonate 8-phosphate. 3-Deoxy-D-manno-octulosonate 8-phosphate + Orthophosphate <=> Phosphoenolpyruvate + D-Arabinose 5-phosphate + H2O (R03254, EC 2.5.1.55). Catalysed by 2-dehydro-3-deoxyphosphooctonate aldolase (KDO 8-P synthase): Bd2255.
3-Deoxy-D-manno-octulosonate 8-phosphate => 3-Deoxy-D-manno-octulosonate. 3-Deoxy-D-manno-octulosonate 8-phosphate + H2O <=> 3-Deoxy-D-manno-octulosonate + Orthophosphate (R03350, EC 3.1.3.45). Catalysed by 3-deoxy-D-manno-octulosonate 8-phosphate phosphatase (KDO 8-P phosphatase): Bd0827.
3-Deoxy-D-manno-octulosonate => CMP-3-deoxy-D-manno-octulosonate. CTP + 3-Deoxy-D-manno-octulosonate <=> Diphosphate + CMP-3-deoxy-D-manno-octulosonate (R03351, EC 2.7.7.38). Catalysed by 3-deoxy-manno-octulosonate cytidylyltransferase (CMP-KDO synthetase): cks (Bd0807).
D-glycero-beta-D-manno-Heptose 7-phosphate => D-glycero-beta-D-manno-Heptose 1,7-bisphosphate. ATP + D-glycero-beta-D-manno-Heptose 7-phosphate <=> ADP + D-glycero-beta-D-manno-Heptose 1,7-bisphosphate (R05646, EC 2.7.1.167). Catalysed by D-glycero-beta-D-manno-heptose-7-phosphate kinase: rfaE (Bd0720).
D-glycero-beta-D-manno-Heptose 1-phosphate => ADP-D-glycero-beta-D-manno-heptose. ATP + D-glycero-beta-D-manno-Heptose 1-phosphate <=> Diphosphate + ADP-D-glycero-beta-D-manno-heptose (R05644, EC 2.7.7.70). Catalysed by D-glycero-beta-D-manno-heptose 1-phosphate adenylyltransferase: rfaE (Bd3274).
ADP-D-glycero-beta-D-manno-heptose <=> ADP-L-glycero-beta-D-manno-heptose (R05176, EC 5.1.3.20). Catalysed by ADP-L-glycero-D-manno-heptose 6-epimerase: rfaD (Bd3536).
D-glycero-alpha-D-manno-Heptose 7-phosphate => D-glycero-alpha-D-manno-Heptose 1,7-bisphosphate. D-glycero-alpha-D-manno-Heptose 7-phosphate + ATP <=> D-glycero-alpha-D-manno-Heptose 1,7-bisphosphate + ADP (R09770, EC 2.7.1.168). Catalysed by D-glycero-alpha-D-manno-heptose-7-phosphate kinase: lmbP (Bd1027).
Octadecanoyl-[acyl-carrier protein] + H. pylori KDO2-lipid IVA <=> Stearoyl-KDO2-lipid IVA + Acyl-carrier protein (R12193, EC 2.3.1.-). Catalysed by Kdo2-lipid IVA lauroyltransferase/acyltransferase: msbB.
D-Arabinose 5-phosphate <=> D-Ribulose 5-phosphate (R01530, EC 5.3.1.13). Catalysed by arabinose-5-phosphate isomerase: kpsF (Bd0809).
3-Deoxy-D-manno-octulosonyl-lipid IV(A) + CMP-3-deoxy-D-manno-octulosonate <=> Di[3-deoxy-D-manno-octulosonyl]-lipid IV(A) + CMP (R06285, EC 2.4.99.13). Catalysed by 3-deoxy-D-manno-octulosonic-acid transferase: kdtA.

Other genes on the map:
rfaF (Bd1504): ADP-heptose:LPS heptosyltransferase II [K02843; EC 2.4.99.24]
Bd0618: putative lipopolysaccharide biosynthesis protein [K02849; EC 2.4.99.25]
